Isoquinoline alkaloid biosynthesis in Sulfolobus islandicus (strain M.16.27)
Subsystem of Path2Models BMID000000141054, a genome-scale metabolic model of Sulfolobus islandicus (strain M.16.27). It holds 2 reactions and 2 genes.
The model assigns no subsystems; reactions are grouped by the KEGG pathway of their KEGG reaction, so a group may be only a fragment of its pathway. Arrows are two-way because the pipeline did not curate directions.

1. L-tyrosine:2-oxoglutarate aminotransferase, EC 2.6.1.1, 2.6.1.5, 2.6.1.57, 2.6.1.9
   2-oxoglutarate + L-tyrosine zwitterion <-> 3-(4-hydroxyphenyl)pyruvate + L-glutamate  (intracellular)
   Genes: M1627_RS06860 [M1627_1375] or M1627_RS08865 [M1627_1772]

2. L-Tyrosine:oxygen oxidoreductase (deaminating), EC 1.4.3.2
   H(+) + H2O + dioxygen + L-tyrosine zwitterion <-> H(+) + NH4(+) + 3-(4-hydroxyphenyl)pyruvate + hydrogen peroxide  (intracellular)
   Genes: M1627_RS06860 [M1627_1375] or M1627_RS08865 [M1627_1772]

Genes: M1627_RS06860, M1627_RS08865